Fatty acid elongation in Streptococcus pyogenes SSI-1
Subsystem of 193567.3 (emmamglass/PATHGENN), a genome-scale metabolic model of Streptococcus pyogenes SSI-1. It holds 9 reactions and 5 genes.
The model file names no subsystems; reactions are grouped by the subsystem or pathway that their identifiers have in BiGG, VMH, KEGG or MetaCyc, so a group may be only a fragment of its pathway.
The model names genes by KEGG entries, such as dex:HWD60_13890. These are probably homologs, not this organism's own genes.

reaction | equation | compartment | EC | gene rule | PMID
Enoyl-Coa Hydratase (C8:0) | (S)-Hydroxyoctanoyl-CoA <-> (2E)-Octenoyl-CoA + H2O | cytosol | 4.2.1.17, 4.2.1.74 | dex:HWD60_13890 | -
Enoyl-Coa Hydratase (C6:0) | (S)-Hydroxyhexanoyl-CoA <-> (2E)-Hexenoyl-CoA + H2O | cytosol | 4.2.1.-, 4.2.1.17, 4.2.1.74 | dex:HWD60_13890 | -
Enoyl-Coa Hydratase (C14:0) | (S)-3-Hydroxytetradecanoyl-CoA <-> (2E)-Tetradecenoyl-CoA + H2O | cytosol | 4.2.1.17, 4.2.1.74 | dex:HWD60_13890 | -
Enoyl-Coa Hydratase (C12:0) | (S)-3-Hydroxydodecanoyl-CoA <-> (2E)-Dodecenoyl-CoA + H2O | cytosol | 4.2.1.17, 4.2.1.74 | dex:HWD60_13890 | -
Enoyl-Coa Hydratase (C10:0) | (S)-Hydroxydecanoyl-CoA <-> (2E)-Decenoyl-CoA + H2O | cytosol | 4.2.1.17, 4.2.1.74 | dex:HWD60_13890 | -
(3S)-3-Hydroxyacyl-CoA hydro-lyase | (S)-3-Hydroxyacyl-CoA <-> trans-2-Enoyl-CoA + H2O | cytosol | 4.2.1.-, 4.2.1.134, 4.2.1.17 | dex:HWD60_13890 | -
Enoyl-Coa Hydratase (C16:0) | (S)-3-Hydroxyhexadecanoyl-CoA <-> (2E)-Hexadecenoyl-CoA + H2O | cytosol | 4.2.1.17, 4.2.1.74 | dex:HWD60_13890 | -
Acetyl-Coa C-Acyltransferase, Putative / 3-Ketoacyl-Coa Thiolase, Putative | Acetyl-CoA + Butyryl-CoA <-> 3-Oxohexanoyl-CoA + CoA | cytosol | 2.3.1.16, 2.3.1.9 | spg:SpyM3_1378 or spg:SpyM3_0108 or spg:SpyM3_0369 | -
Palmitoyl-Coa Deacylase | Palmitoyl-CoA + H2O -> Palmitate + CoA + H+ | cytosol | 3.1.2.2, 3.1.2.22 | cyb:CYB_0112 | -

Genes: dex:HWD60_13890, spg:SpyM3_1378, spg:SpyM3_0108, spg:SpyM3_0369, cyb:CYB_0112